One subsystem of ModelinRefCondition_2ahhmp_c (bgoli/cbmpy-dev), a genome-scale metabolic model of an organism or community that the file does not name: 14 reactions.
The model file names no subsystems; reactions are grouped by the subsystem or pathway that their identifiers have in BiGG, VMH, KEGG or MetaCyc, so a group may be only a fragment of its pathway.

reaction | equation | compartment | EC | gene rule | PMID
3-isopropylmalate dehydrogenase reversible | NAD+ + 3-Carboxy-2-hydroxy-4-methylpentanoate -> H+ + NADH + 3-Carboxy-4-methyl-2-oxopentanoate | cytosol | 1.1.1.85 | - | -
2-Oxo-4-methyl-3-carboxypentanoate decarboxylation | H+ + 3-Carboxy-4-methyl-2-oxopentanoate -> CO2 + 4-Methyl-2-oxopentanoate | cytosol | 1.1.1.85 | - | -
leucine transaminase (irreversible) | L-Glutamate + 4-Methyl-2-oxopentanoate -> 2-Oxoglutarate + L-Leucine | cytosol | 2.6.1.42, 2.6.1.6, 2.6.1.67 | - | -
valine transaminase | 2-Oxoglutarate + L-Valine <-> L-Glutamate + 3-Methyl-2-oxobutanoate | cytosol | 2.6.1.42, 2.6.1.6 | - | -
2-isopropylmalate synthase | H2O + Acetyl-CoA + 3-Methyl-2-oxobutanoate -> H+ + CoA + 3-Carboxy-3-hydroxy-4-methylpentanoate | cytosol | 2.3.3.13 | - | -
2-isopropylmalate hydratase | H2O + 2-Isopropylmaleate <-> 3-Carboxy-3-hydroxy-4-methylpentanoate | cytosol | 4.2.1.33 | - | -
leucine transaminase | 2-Oxoglutarate + L-Leucine <-> L-Glutamate + 4-Methyl-2-oxopentanoate | cytosol | 2.6.1.42, 2.6.1.6, 2.6.1.67 | - | -
isoleucine transaminase | 2-Oxoglutarate + L-Isoleucine <-> L-Glutamate + (S)-3-Methyl-2-oxopentanoate | cytosol | 2.6.1.42 | - | -
Dihydroxy-acid dehydratase (2,3-dihydroxy-3-methylpentanoate) | (R)-2,3-Dihydroxy-3-methylpentanoate -> H2O + (S)-3-Methyl-2-oxopentanoate | cytosol | 4.2.1.9 | - | -
acetolactate synthase | H+ + 2 Pyruvate -> CO2 + (S)-2-Acetolactate | cytosol | 2.2.1.6 | - | -
L-threonine deaminase | L-Threonine -> Ammonium + 2-Oxobutanoate | cytosol | 4.3.1.19 | - | -
2-aceto-2-hydroxybutanoate synthase | H+ + Pyruvate + 2-Oxobutanoate -> CO2 + (S)-2-Aceto-2-hydroxybutanoate | cytosol | 2.2.1.6 | - | -
3-isopropylmalate dehydratase | 3-Carboxy-2-hydroxy-4-methylpentanoate <-> H2O + 2-Isopropylmaleate | cytosol | 4.2.1.33 | - | -
dihydroxy-acid dehydratase (2,3-dihydroxy-3-methylbutanoate) | (R)-2,3-Dihydroxy-3-methylbutanoate -> H2O + 3-Methyl-2-oxobutanoate | cytosol | 4.2.1.9 | - | -

Subsystem: Valine, leucine, and isoleucine metabolism